Supplementary_file_-_S4 (zoey-rw/soil_microbe_GEMs): bja00620
Organism: an organism or community that the file does not name
10 reactions and 17 genes.

1. acetaldehyde:NAD+ oxidoreductase (CoA-acetylating) (ACALD), EC 1.2.1.10
   NAD+ + CoA + Acetaldehyde <=> H+ + NADH + Acetyl-CoA  (cytoplasm)

2. acetyl-CoA:3-methyl-2-oxobutanoate C-acetyltransferase (thioester-hydrolysing, carboxymethyl-forming); 3-Carboxy-3-hydroxy-4-methylpentanoate 3-methyl-2-oxobutanoate-lyase (CoA-acetylating) (IPPS), EC 2.3.3.13
   H2O + Acetyl-CoA + 3-Methyl-2-oxobutanoate => H+ + CoA + 3-Carboxy-3-hydroxy-4-methylpentanoate  (cytoplasm)
   Genes: bll6435 or blr3792

3. Acetyl phosphate phosphohydrolase (ACYP_2), EC 3.6.1.7
   H2O + Acetyl phosphate => H+ + Phosphate + Acetate  (cytoplasm)
   Genes: bsl5265

4. ATP:acetate adenylyltransferase (ATACAT), EC 6.2.1.1
   H+ + ATP + Acetate => Acetyl adenylate + Diphosphate  (cytoplasm)
   Genes: bll0975 or (bll7367 or blr0107 or blr0573 or blr3958)

5. acetyl adenylate:CoA acetyltransferase (AACACT), EC 6.2.1.1
   CoA + Acetyl adenylate => H+ + Acetyl-CoA + AMP  (cytoplasm)
   Genes: bll0975 or bll7367 or blr0107 or blr0573 or blr3958

6. Acetaldehyde:NAD+ oxidoreductase (ALDD2x), EC 1.2.1.3
   H2O + NAD+ + Acetaldehyde => 2 H+ + NADH + Acetate  (cytoplasm)
   Genes: bll4784 or (bll6322 or bll7607 or blr2816 or blr3776 or blr5873)

7. Acetaldehyde:NADP+ oxidoreductase (ALDD2y), EC 1.2.1.3
   H2O + NADP+ + Acetaldehyde => 2 H+ + NADPH + Acetate  (cytoplasm)
   Genes: bll4784 or (bll6322 or bll7607 or blr2816 or blr3776 or blr5873)

8. glycerone-phosphate phosphate-lyase (methylglyoxal-forming) (MGSA), EC 4.2.3.3
   Dihydroxyacetone phosphate => Phosphate + Methylglyoxal  (cytoplasm)

9. (R)-S-Lactoylglutathione methylglyoxal-lyase (isomerizing) (LGTHL), EC 4.4.1.5
   Reduced glutathione + Methylglyoxal <=> (R)-S-Lactoylglutathione  (cytoplasm)
   Genes: bll4399 or blr7489

10. (R)-S-Lactoylglutathione hydrolase (GLYOX), EC 3.1.2.6
   H2O + (R)-S-Lactoylglutathione => H+ + Reduced glutathione + D-Lactate  (cytoplasm)
   Genes: blr0222

Genes: bll0975, bll7367, blr0107, blr0573, blr3958, bsl5265, bll4784, bll6322, bll7607, blr2816, blr3776, blr5873, blr0222, bll6435, blr3792, bll4399, blr7489